One subsystem of 909952.3 (emmamglass/PATHGENN), a genome-scale metabolic model of Cutibacterium acnes 266: 3 reactions and 7 genes.
The model file names no subsystems; reactions are grouped by the subsystem or pathway that their identifiers have in BiGG, VMH, KEGG or MetaCyc, so a group may be only a fragment of its pathway.
Gene identifiers with a prefix, such as thp:BG95_05855, appear to be sequence matches in KEGG and can belong to other species.

reaction | equation | compartment | EC | gene rule | PMID
ALAR | L-Alanine ⇌ D-Alanine | cytosol | 5.1.1.1 | thp:BG95_05855 or pac:PPA2285 or rrs:RoseRS_2559 | -
D-Alanine:poly(ribitol phosphate) ligase (AMP-forming) | D-Alanine + (Ribitol phosphate)n + ATP ⇌ O-D-Alanyl-poly(ribitol phosphate) + PPi + AMP + H+ | cytosol | 6.1.1.13 | paw:PAZ_c13480 or tcu:Tcur_1885 | -
ALAALAr | ATP + 2 D-Alanine → Ala-Ala + ADP + Phosphate + H+ | cytosol | 6.3.2.4 | pax:TIA2EST36_11435 or paw:PAZ_c14280 | -

Genes: paw:PAZ_c13480, tcu:Tcur_1885, pax:TIA2EST36_11435, paw:PAZ_c14280, thp:BG95_05855, pac:PPA2285, rrs:RoseRS_2559

Subsystem: D-Alanine metabolism